Fructose and mannose metabolism in Acinetobacter baumannii strain 470.2669
Subsystem of iCN718 strain model 470.2669, a genome-scale metabolic model of Acinetobacter baumannii strain 470.2669. It holds 6 reactions and 14 genes.

- ATP C10H12N5O13P3 + D-Fructose 1-phosphate => ADP C10H12N5O10P2 + D-Fructose 1,6-bisphosphate + H+ in the cytosol. Fructose-1-phosphate kinase (EC 2.7.1.56), encoded by ABAYE1613.
- D-Fructose 1-phosphate => Dihydroxyacetone phosphate + D-Glyceraldehyde in the cytosol. D Fructose 1 phosphate D glyceraldehyde 3 phosphate lyase (EC 4.1.2.13), encoded by ABAYE2088.
- L-Fuculose 1-phosphate <=> Dihydroxyacetone phosphate + L-Lactaldehyde in the cytosol. L-fuculose 1-phosphate aldolase (EC 4.1.2.17), encoded by ABAYE3670.
- D-Mannose 1-phosphate <=> D-Mannose 6-phosphate in the cytosol. Phosphomannomutase (EC 5.4.2.8), encoded by ABAYE2928 or ABAYE3800.
- D-Mannose 6-phosphate <=> D-Fructose 6-phosphate in the cytosol. Mannose-6-phosphate isomerase (EC 5.3.1.8), no gene assigned.
- NADP+ + D-Sorbitol 6-phosphate <=> H+ + NADPH + Sorbose 1-phosphate in the cytosol. L-sorbosone dehydrogenase, encoded by ABAYE0043 or ABAYE0109 or ABAYE0479 or ABAYE2589 or ABAYE2607 or ABAYE2613 or ABAYE2845 or ABAYE3187 or ABAYE3378.

Genes: ABAYE1613, ABAYE2088, ABAYE2928, ABAYE3800, ABAYE0043, ABAYE0109, ABAYE0479, ABAYE2589, ABAYE2607, ABAYE2613, ABAYE2845, ABAYE3187, ABAYE3378, ABAYE3670